355276.3 (emmamglass/PATHGENN): Carotenoid biosynthesis
Organism: Leptospira borgpetersenii serovar Hardjo-bovis str. L550
3 reactions and 1 gene.
The model file names no subsystems; reactions are grouped by the subsystem or pathway that their identifiers have in BiGG, VMH, KEGG or MetaCyc, so a group may be only a fragment of its pathway.
Gene identifiers with a prefix, such as lep:Lepto7376_3648, appear to be sequence matches in KEGG and can belong to other species.

reaction | equation | compartment | EC | gene rule | PMID
rxn07372_c: rxn07372 | gamma-Carotene → Chlorobactene + 4 H+ | cytosol | - | lep:Lepto7376_3648 | -
rxn07647_c: rxn07647 | beta-Carotene → beta-Isorenieratene + 4 H+ | cytosol | - | lep:Lepto7376_3648 | -
rxn07648_c: rxn07648 | beta-Isorenieratene → 4 H+ + Isorenieratene | cytosol | - | lep:Lepto7376_3648 | -